Pentose and glucuronate interconversions - Gordonia sp. 135
KEGG pathway god00040
Organism: Gordonia sp. 135 (Prokaryotes > Bacteria > Actinomycetota > Gordonia)
Projected from a reference pathway through KEGG orthologs, so not all of it need apply to this organism.
Only part of this genome's gene assignments is listed here.
Class: Metabolism > Carbohydrate metabolism

## Reactions
UDP-glucose <=> UDP-glucuronate. UDP-glucose + H2O + 2 NAD+ <=> UDP-glucuronate + 2 NADH + 2 H+ (R00286, EC 1.1.1.22). Catalysed by UDPglucose 6-dehydrogenase: GKZ92_05375, GKZ92_20670.
Xylitol <=> D-Xylulose. Xylitol + NAD+ <=> D-Xylulose + NADH + H+ (R01896, EC 1.1.1.14). Catalysed by L-iditol 2-dehydrogenase: GKZ92_22010.
D-Xylulose <=> D-Xylulose 5-phosphate. ATP + D-Xylulose <=> ADP + D-Xylulose 5-phosphate (R01639, EC 2.7.1.17). Catalysed by xylulokinase: GKZ92_22020.
D-Glucose 1-phosphate => UDP-glucose. UTP + D-Glucose 1-phosphate <=> Diphosphate + UDP-glucose (R00289, EC 2.7.7.9). Catalysed by UTP--glucose-1-phosphate uridylyltransferase: GKZ92_06850.
D-Ribulose 5-phosphate <=> D-Xylulose 5-phosphate (R01529, EC 5.1.3.1). Catalysed by ribulose-phosphate 3-epimerase: rpe (GKZ92_12295).
